Butanoate metabolism in Homo sapiens
Subsystem of ecModel_batch (SysBioChalmers/EnzymeConstrained_humanModels), a genome-scale metabolic model of Homo sapiens. It holds 34 reactions and 19 genes.

1. (No1)
   acetoacetate [cytosol] + ATP [cytosol] + CoA [cytosol] + 6.3371e-05 prot_Q86V21 [extracellular] -> acetoacetyl-CoA [cytosol] + AMP [cytosol] + PPi [cytosol]
   Genes: AACS

2. (No1)
   acetoacetyl-CoA [cytosol] + CoA [cytosol] + 9.4162e-06 prot_Q9BWD1 [extracellular] -> 2 acetyl-CoA [cytosol]
   Genes: ACAT2

3. (reversible) (No1)
   2 acetyl-CoA [cytosol] + 3.0864e-07 prot_Q9BWD1 [extracellular] -> acetoacetyl-CoA [cytosol] + CoA [cytosol]
   Genes: ACAT2

4. (arm)
   butyryl-CoA + FAD -> pmet_HMR_3163  (mitochondria)
   Genes: ACAD10 or ACADM or ACADS or ACAD8 or ACAD9 or ACADSB or ACAD11

5. (No1)
   2.8637e-08 prot_Q6JQN1 [extracellular] + pmet_HMR_3163 [mitochondria] -> crotonyl-CoA [mitochondria] + FADH2 [mitochondria]
   Genes: ACAD10

6. (reversible), EC 4.2.1.55
   crotonyl-CoA + H2O -> (R)-3-hydroxybutanoyl-CoA  (mitochondria)
   Genes: ECHDC2

7. HMR_7709, EC 4.2.1.55
   (R)-3-hydroxybutanoyl-CoA -> crotonyl-CoA + H2O  (mitochondria)
   Genes: ECHDC2

8. (No2)
   1.4468e-05 prot_P11310 [extracellular] + pmet_HMR_3163 [mitochondria] -> crotonyl-CoA [mitochondria] + FADH2 [mitochondria]
   Genes: ACADM

9. (No3)
   1.3355e-05 prot_P16219 [extracellular] + pmet_HMR_3163 [mitochondria] -> crotonyl-CoA [mitochondria] + FADH2 [mitochondria]
   Genes: ACADS

10. (No4)
   2.8637e-08 prot_Q9UKU7 [extracellular] + pmet_HMR_3163 [mitochondria] -> crotonyl-CoA [mitochondria] + FADH2 [mitochondria]
   Genes: ACAD8

11. (No5)
   2.8637e-08 prot_Q9H845 [extracellular] + pmet_HMR_3163 [mitochondria] -> crotonyl-CoA [mitochondria] + FADH2 [mitochondria]
   Genes: ACAD9

12. (No6)
   1.3355e-05 prot_P45954 [extracellular] + pmet_HMR_3163 [mitochondria] -> crotonyl-CoA [mitochondria] + FADH2 [mitochondria]
   Genes: ACADSB

13. (No7)
   2.8637e-08 prot_Q709F0 [extracellular] + pmet_HMR_3163 [mitochondria] -> crotonyl-CoA [mitochondria] + FADH2 [mitochondria]
   Genes: ACAD11

14. (arm)
   acetoacetyl-CoA + acetyl-CoA + H2O -> pmet_HMR_4604  (peroxisome)
   Genes: HMGCS1 or HMGCS2

15. (No1)
   pmet_HMR_4604 [peroxisome] + 0.0066613 prot_Q01581 [extracellular] -> CoA [peroxisome] + H+ [peroxisome] + HMG-CoA [peroxisome]
   Genes: HMGCS1

16. (No2)
   pmet_HMR_4604 [peroxisome] + 0.0066613 prot_P54868 [extracellular] -> CoA [peroxisome] + H+ [peroxisome] + HMG-CoA [peroxisome]
   Genes: HMGCS2

17. (arm)
   (R)-3-hydroxybutanoate + NAD+ -> pmet_HMR_4461  (mitochondria)
   Genes: BDH1 or BDH2

18. (No1)
   pmet_HMR_4461 [mitochondria] + 2.01e-07 prot_Q02338 [extracellular] -> acetoacetate [mitochondria] + H+ [mitochondria] + NADH [mitochondria]
   Genes: BDH1

19. (reversible) (arm)
   acetoacetate + H+ + NADH -> pmet_HMR_4461_REV  (mitochondria)
   Genes: BDH1 or BDH2

20. (reversible) (No1)
   3.7538e-07 prot_Q02338 [extracellular] + pmet_HMR_4461_REV [mitochondria] -> (R)-3-hydroxybutanoate [mitochondria] + NAD+ [mitochondria]
   Genes: BDH1

21. (reversible) (No2)
   3.7538e-07 prot_Q9BUT1 [extracellular] + pmet_HMR_4461_REV [mitochondria] -> (R)-3-hydroxybutanoate [mitochondria] + NAD+ [mitochondria]
   Genes: BDH2

22. (No2)
   2.01e-07 prot_Q9BUT1 [extracellular] + pmet_HMR_4461 [mitochondria] -> acetoacetate [mitochondria] + H+ [mitochondria] + NADH [mitochondria]
   Genes: BDH2

23. (arm)
   2-hydroxybutyrate + NAD+ -> pmet_HMR_5351  (cytosol)
   Genes: LDHB or UEVLD or LDHC or LDHAL6A or LDHAL6B

24. (No1)
   4.6296e-06 prot_P07195 [extracellular] + pmet_HMR_5351 [cytosol] -> 2-oxobutyrate [cytosol] + H+ [cytosol] + NADH [cytosol]
   Genes: LDHB

25. (reversible) (arm)
   2-oxobutyrate + H+ + NADH -> pmet_HMR_5351_REV  (cytosol)
   Genes: LDHB or UEVLD or LDHC or LDHAL6A or LDHAL6B

26. (reversible) (No1)
   1.0415e-06 prot_P07195 [extracellular] + pmet_HMR_5351_REV [cytosol] -> 2-hydroxybutyrate [cytosol] + NAD+ [cytosol]
   Genes: LDHB

27. (reversible) (No2)
   1.0415e-06 prot_Q8IX04 [extracellular] + pmet_HMR_5351_REV [cytosol] -> 2-hydroxybutyrate [cytosol] + NAD+ [cytosol]
   Genes: UEVLD

28. (reversible) (No3)
   1.0415e-06 prot_P07864 [extracellular] + pmet_HMR_5351_REV [cytosol] -> 2-hydroxybutyrate [cytosol] + NAD+ [cytosol]
   Genes: LDHC

29. (reversible) (No4)
   1.0415e-06 prot_Q6ZMR3 [extracellular] + pmet_HMR_5351_REV [cytosol] -> 2-hydroxybutyrate [cytosol] + NAD+ [cytosol]
   Genes: LDHAL6A

30. (reversible) (No5)
   1.0415e-06 prot_Q9BYZ2 [extracellular] + pmet_HMR_5351_REV [cytosol] -> 2-hydroxybutyrate [cytosol] + NAD+ [cytosol]
   Genes: LDHAL6B

31. (No2)
   4.6296e-06 prot_Q8IX04 [extracellular] + pmet_HMR_5351 [cytosol] -> 2-oxobutyrate [cytosol] + H+ [cytosol] + NADH [cytosol]
   Genes: UEVLD

32. (No3)
   4.6296e-06 prot_P07864 [extracellular] + pmet_HMR_5351 [cytosol] -> 2-oxobutyrate [cytosol] + H+ [cytosol] + NADH [cytosol]
   Genes: LDHC

33. (No4)
   4.6296e-06 prot_Q6ZMR3 [extracellular] + pmet_HMR_5351 [cytosol] -> 2-oxobutyrate [cytosol] + H+ [cytosol] + NADH [cytosol]
   Genes: LDHAL6A

34. (No5)
   4.6296e-06 prot_Q9BYZ2 [extracellular] + pmet_HMR_5351 [cytosol] -> 2-oxobutyrate [cytosol] + H+ [cytosol] + NADH [cytosol]
   Genes: LDHAL6B